322095.118 (emmamglass/ProbioticsAndWomensHealth), a genome-scale metabolic model of Porphyromonas somerae: subsystems with one or two reactions
The model file names no subsystems; reactions are grouped by the subsystem or pathway that their identifiers have in BiGG, VMH, KEGG or MetaCyc, so a group may be only a fragment of its pathway.
Identifiers like pcag:NCTC12856_00693 are KEGG genes, often of other species, which seem to stand in for this genome's matching genes.

N-Glycan biosynthesis
1. GDPmannose:dolichyl-phosphate O-beta-D-mannosyltransferase (rxn05918_c), EC 2.4.1.83
   GDP-mannose + Dolichyl phosphate + H+ <-> Dolichyl phosphate D-mannose + GDP  (cytosol)
   Genes: pcag:NCTC12856_00693 or ddf:DEFDS_0983 or bfs:BF9343_3177

Ether lipid metabolism
1. R07385 (rxn33140_c), EC 3.1.4.4
   Plasmenylethanolamine + H2O <-> Aminoethanol + 2-Acyl-1-(1-alkenyl)-sn-glycero-3-phosphate + H+  (cytosol)
   Genes: fsi:Flexsi_0525

C5-Branched dibasic acid metabolism
1. L-threo-3-Methylaspartate ammonia-lyase (rxn02625_c), EC 4.3.1.2
   L-threo-3-Methylaspartate -> Mesaconate + NH3  (cytosol)
   Genes: pcre:NCTC12858_01580
2. L-threo-3-Methylaspartate carboxy-aminomethylmutase (rxn00195_c), EC 5.4.99.1
   L-threo-3-Methylaspartate <-> L-Glutamate  (cytosol)
   Genes: pcre:NCTC12858_01579 or pcre:NCTC12858_01577

Glutathione metabolism
1. Cytosol Aminopeptidase (rxn31689_c), EC 3.4.11.1, 3.4.11.2, 3.4.11.23
   R-S-Cysteinylglycine + H2O <-> R-S-Alanine + Glycine  (cytosol)
   Genes: nit:NAL212_2064 or pcag:NCTC12856_01309 or pcag:NCTC12856_01629
2. L-cysteinylglycine dipeptidase (rxn32991_c), EC 3.4.11.1, 3.4.11.2, 3.4.11.23
   Cys-Gly + H2O <-> L-Cysteine + Glycine  (cytosol)
   Genes: nit:NAL212_2064 or pcag:NCTC12856_01309 or pcag:NCTC12856_01629

Biosynthesis of unsaturated fatty acids
1. rxn07573 (rxn07573_c), EC 1.1.1.-
   3-Oxostearoyl-CoA + NADPH + H+ <-> 3-Hydroxystearoyl-CoA + NADP  (cytosol)
   Genes: psyt:DSAG12_03427 or dwd:DSCW_59070 or pcag:NCTC12856_01587

acetyl-CoA fermentation to butanoate II
1. (S)-3-Hydroxybutanoyl-CoA:NADP+ oxidoreductase (rxn03861_c), EC 1.1.1.157, 1.1.1.36
   3-Hydroxybutanoyl-CoA + NADP <-> Acetoacetyl-CoA + NADPH + H+  (cytosol)
   Genes: pah:Poras_0586

molybdenum cofactor biosynthesis
1. Adenylyl-Molybdopterin:Molybdate Molybdate Transferase (Amp-Forming) (rxn16583_c), EC 2.10.1.1
   Molybdate + 5'-O-{[({[(5aR,8R,9aR)-2-amino-4-oxo-6-sulfanyl-7-sulfido-3,5,5a,8,9a,10-hexahydro-4H-pyrano[3,2-g]pteridin-8-yl]methoxy}phosphinato)oxy]phosphinato}adenosine + H+ <-> Mo-molybdopterin + H2O + AMP  (cytosol)
   Genes: iva:Isova_2221 or aai:AARI_04680

lactose degradation II
1. 3-Ketolactose Hydrolase (rxn38162_c), EC 3.2.1.23
   3-Ketolactose + H2O <-> beta-D-Glucose + 3-Keto-beta-D-galactose  (cytosol)
   Genes: alus:STSP2_02529 or pet:PEIBARAKI_6824 or tep:TepRe1_0750 or bsa:Bacsa_2779 or bhl:Bache_0786

Sphingolipid metabolism
1. R06099 (rxn15402_c), EC 3.2.1.23
   LacCer + H2O <-> alpha-D-Galactose + Glucocerebroside  (cytosol)
   Genes: alus:STSP2_02529 or pet:PEIBARAKI_6824 or tep:TepRe1_0750 or bsa:Bacsa_2779 or bhl:Bache_0786
2. Acylneuraminyl hydrolase (rxn15443_c), EC 3.2.1.18
   Cerebroside + 5-acetamido-3,5-dideoxy-D-glycero-beta-D-galacto-non-2-ulopyranosonate <-> GM4 + H2O  (cytosol)
   Genes: pgt:PGTDC60_1468

Glycosphingolipid biosynthesis - ganglio series
1. N-Acetyl-D-galactosaminyl-(N-acetylneuraminyl)-D-galactosyl-D- glucosylceramide N-acetylhexosaminohydrolase (rxn15478_c), EC 3.2.1.52
   GM2 + H2O <-> N-Acetyl-beta-D-galactosamine + GM3  (cytosol)
   Genes: bbp:BBPR_1438 or dys:G7050_16550 or fgg:FSB75_00750 or pdi:BDI_0665 or ark:D6B99_12610

Fluorobenzoate degradation
1. 5-fluoromuconolactone lactonohydrolase (rxn07908_c), EC 3.1.1.45
   5-Fluoromuconolactone + H2O <-> F- + 2 H+ + Maleylacetate  (cytosol)
   Genes: coz:A3Q34_18395 or thc:TCCBUS3UF1_17280
2. 4-fluoromuconolactone lactonohydrolase (rxn07909_c), EC 3.1.1.45
   4-Fluoromuconolactone + H2O <-> 2 H+ + F- + Maleylacetate  (cytosol)
   Genes: coz:A3Q34_18395 or thc:TCCBUS3UF1_17280

Styrene degradation
1. Acrylamidase (rxn38278_c), EC 3.5.1.4
   Acrylamide + H2O -> Acrylate + NH3  (cytosol)
   Genes: lagg:B0E33_10030
2. rxn03704 (rxn03704_c), EC 1.13.11.2
   3-Vinylcatechol + O2 -> 2-Hydroxy-6-oxoocta-2,4,7-trienoate + H+  (cytosol)
   Genes: sdj:NCTC13534_00262

Tryptophan metabolism
1. Indole Acetamide Hydrolase (rxn38702_c), EC 3.5.1.4
   Indole-3-acetamide + H2O -> Indoleacetate + NH3  (cytosol)
   Genes: lagg:B0E33_10030

Phenylpropanoid biosynthesis
1. S-Adenosyl-L-Methionine:Caffeoyl-Coa 3-O-Methyltransferase (rxn33703_c), EC 2.1.1.104
   5-Hydroxyferuloyl-CoA + S-Adenosyl-L-methionine <-> Sinapoyl-CoA + S-Adenosyl-homocysteine + H+  (cytosol)
   Genes: pcag:NCTC12856_00601

Butirosin and neomycin biosynthesis
1. FMNH2:NAD+ oxidoreductase (rxn03974_c), EC 1.5.1.-, 1.5.1.29, 1.5.1.39
   FMNH2 + NAD <-> FMN + NADH + H+  (cytosol)
   Genes: mpi:Mpet_2012 or fpr:FP2_26480
2. FMN reductase (rxn13939_c), EC 1.5.1.-, 1.5.1.29, 1.5.1.38
   NADPH + FMN + H+ <-> NADP + FMNH2  (cytosol)
   Genes: mpi:Mpet_2012 or fpr:FP2_26480

superpathway of seleno-compound metabolism
1. O3-Acetyl-L-serine acetate-lyase (adding hydrogen sulfide) (rxn35480_c), EC 2.5.1.47
   O-Acetyl-L-serine + Selenide <-> Selenocysteine + Acetate  (cytosol)
   Genes: pfla:Pflav_073950

pyruvate fermentation to acetate and lactate I
1. Pyruvate Dehydrogenase (rxn30418_c), EC 1.2.1.-, 1.2.1.M10, 1.2.4.1
   NAD + CoA + Pyruvate <-> NADH + CO2 + Acetyl-CoA  (cytosol)
   Genes: pcag:NCTC12856_00578

superpathway of cytosolic glycolysis (plants), pyruvate dehydrogenase and TCA cycle
1. 2-Oxoglutarate dehydrogenase complex (rxn17745_c), EC 1.2.1.M9, 1.2.4.2, 1.8.1.4
   NAD + CoA + 2-Oxoglutarate <-> NADH + CO2 + Succinyl-CoA  (cytosol)
   Genes: pcag:NCTC12856_00578

beta-Alanine metabolism
1. L-Aspartate 1-Carboxy-Lyase (Beta-Alanine-Forming) (rxn00346_c), EC 4.1.1.11, 4.1.1.15
   L-Aspartate + H+ -> beta-Alanine + CO2  (cytosol)
   Genes: tfo:BFO_0318
2. Pantoate:Beta-Alanine Ligase (Amp-Forming) (rxn35352_c), EC 6.3.2.1
   beta-Alanine + Pantoate + ATP -> PAN + PPi + AMP + 2 H+  (cytosol)
   Genes: pcag:NCTC12856_00645

D-Alanine metabolism
1. ALAR (rxn38030_c), EC 5.1.1.1
   L-Alanine <-> D-Alanine  (cytosol)
   Genes: aps:CFPG_122
2. ALAALAr (rxn38070_c), EC 6.3.2.4
   2 D-Alanine + ATP -> Ala-Ala + ADP + Phosphate + H+  (cytosol)
   Genes: hhy:Halhy_2387 or pcag:NCTC12856_01213

Taurine and hypotaurine metabolism
1. Acetyl-Coa:Phosphate Acetyltransferase (rxn34298_c), EC 2.3.1.8
   Phosphate + Acetyl-CoA <-> Acetylphosphate + CoA  (cytosol)
   Genes: pcag:NCTC12856_01523
2. Acetate Kinase (Ec:2.7.2.1) (rxn34299_c), EC 2.7.2.15
   ATP + Acetate <-> ADP + Acetylphosphate  (cytosol)
   Genes: pcag:NCTC12856_01524

enterobacterial common antigen biosynthesis
1. Udp-N-Acetyl-D-Glucosamine:Undecaprenyl-Phosphate N-Acetyl-D-Glucosamine Phosphotransferase (rxn08040_c), EC 2.7.8.33
   UDP-N-acetylglucosamine + Undecaprenylphosphate <-> Undecaprenyl diphospho N-acetyl-glucosamine + UMP  (cytosol)
   Genes: gur:Gura_3046 or ffa:FFWV33_16615

cyanate degradation
1. Carbonic acid hydro-lyase (rxn37640_c), EC 4.2.1.1
   H+ + H2CO3 <-> H2O + CO2  (cytosol)
   Genes: alg:AQULUS_11450

Lipoic acid metabolism
1. octanoyl-[acp]:protein N6-octanoyltransferase (rxn07580_c), EC 2.3.1.181
   Apoprotein + Octanoyl-ACP <-> Protein N6-(octanoyl)lysine + H+ + ACP  (cytosol)
   Genes: pah:Poras_1205 or pcag:NCTC12856_01949

Limonene and pinene degradation
1. Perillyl-alcohol:NAD+ oxidoreductase (rxn02772_c), EC 1.1.1.144
   Perillyl alcohol + NAD <-> Perillaldehyde + NADH + H+  (cytosol)
   Genes: ag:AAC25032

Tyrosine metabolism
1. L-Tyrosine Phenol-Lyase (Deaminating; Pyruvate-Forming) (rxn00521_c), EC 4.1.99.2
   L-Tyrosine + H2O -> Phenol + NH3 + Pyruvate  (cytosol)
   Genes: tped:TPE_1499
2. 3-Fumarylpyruvate Fumarylhydrolase (rxn00801_c), EC 3.7.1.-, 3.7.1.20, 3.7.1.5
   3-Fumarylpyruvate + H2O -> Pyruvate + H+ + Fumarate  (cytosol)
   Genes: bun:Bun01g_01550

Inositol phosphate metabolism
1. scyllo-inositol:NADP+ oxidoreductase (rxn16801_c), EC 1.1.1.-, 1.1.1.371
   scyllo-Inositol + NADP <-> 2-Inosose + NADPH + H+  (cytosol)
   Genes: lsg:lse_2145

Biosynthesis of ansamycins
1. 1-deoxy-1-imino-D-erythrose 4-phosphate synthase (rxn38499_c), EC 2.2.1.1
   Aminofructose 6-phosphate + ribose-5-phosphate <-> Iminoerythrose 4-phosphate + Sedoheptulose7-phosphate  (cytosol)
   Genes: pcag:NCTC12856_00908

Carbon fixation in photosynthetic organisms
1. Transketolase, Putative (rxn31366_c), EC 2.2.1.1
   D-fructose-6-phosphate + Glyceraldehyde3-phosphate <-> D-Erythrose4-phosphate + D-Xylulose5-phosphate  (cytosol)
   Genes: pcag:NCTC12856_00908
2. Sedoheptulose 1,7-Bisphosphate D-Glyceraldehyde-3-Phosphate-Lyase (rxn31868_c), EC 4.1.2.-, 4.1.2.13
   Glycerone-phosphate + D-Erythrose4-phosphate <-> Sedoheptulose 1,7-bisphosphate  (cytosol)
   Genes: ald:GFH31_07150

S-methyl-5'-thioadenosine degradation III
1. S-Methyl-5'-Thioadenosine Amidohydrolase (rxn16503_c), EC 3.5.4.31
   5-Methylthioadenosine + H2O + H+ <-> 5'-Deoxy-5'-methylthioinosine + NH3  (cytosol)
   Genes: pgt:PGTDC60_1685

Fatty Acid Degradation
1. Butanoyl-CoA:oxygen 2-oxidoreductase (rxn31412_c), EC 1.3.3.6, 1.3.8.1, 1.3.99.-
   FAD + Butyryl-CoA <-> Crotonyl-CoA + FADH2  (cytosol)
   Genes: fnu:FN1424 or pah:Poras_0582
2. Probable Enoyl-Coa Hydratase/Isomerase (rxn34630_c), EC 4.2.1.-, 4.2.1.17, 4.2.1.55
   H2O + Crotonyl-CoA <-> (S)-3-Hydroxybutyryl-CoA  (cytosol)
   Genes: pah:Poras_0585

fatty acid beta-oxidation II (peroxisome)
1. Acyl-Coa Oxidase (rxn35693_c), EC 1.3.3.6
   Hexanoyl-CoA + O2 -> (2E)-Hexenoyl-CoA + H2O2  (cytosol)
   Genes: fnu:FN1424 or pah:Poras_0582

Xylene degradation
1. 4-Methylcatechol:oxygen 2,3-oxidoreductase(decyclizing) (rxn03607_c), EC 1.13.11.2
   4-Methylcatechol + O2 -> 2-Hydroxy-5-methyl-cis,cis-muconic semialdehyde + H+  (cytosol)
   Genes: sdj:NCTC13534_00262
2. 3-Methylcatechol:oxygen 2,3-oxidoreductase(decyclizing) (rxn02861_c), EC 1.13.11.2
   O2 + 3-Methylcatechol -> 2-Hydroxy-6-oxo-hept-2,4-dienoate + H+  (cytosol)
   Genes: sdj:NCTC13534_00262

Pentose and glucuronate interconversions
1. L-ribulose-5-phosphate 4-epimerase (rxn04082_c), EC 5.1.3.4
   L-ribulose-5-phosphate <-> D-Xylulose5-phosphate  (cytosol)
   Genes: myr:MYRA21_3191

L-lysine biosynthesis I
1. L-Aspartate-4-Semialdehyde Hydro-Lyase (Adding Pyruvate And Cyclizing) (rxn01644_c), EC 4.2.1.52
   Pyruvate + L-Aspartate4-semialdehyde -> Dihydrodipicolinate + 2 H2O + H+  (cytosol)

iron reduction and absorption
1. RXN-9458.ce (rxn25583_c)
   2 Fe2+ [extracellular] <-> 2 Fe2+ [cytosol]

archaetidylserine and archaetidylethanolamine biosynthesis
1. rxn45744_c
   16 Oxidized-ferredoxins + (2S)-2,3-bis{[(3R,7R,11R)-3,7,11,15-tetramethylhexadecyl]oxy}propyl phosphate <-> 2,3-Bis-O-(geranylgeranyl)glycerol 1-phosphate + 16 Reduced-ferredoxins + 16 H+  (cytosol)
2. rxn46348_c, EC 1.3.1.101
   8 NAD(P)+ + (2S)-2,3-bis{[(3R,7R,11R)-3,7,11,15-tetramethylhexadecyl]oxy}propyl phosphate <-> 8 NADH-P-OR-NOP + 8 H+ + 2,3-Bis-O-(geranylgeranyl)glycerol 1-phosphate  (cytosol)

nitrate reduction I (denitrification)
1. nitrate transport in via nitrite antiport (rxn10177_c)
   Nitrate [extracellular] + Nitrite [extracellular] <-> Nitrate [cytosol] + Nitrite [cytosol]

poly(ribitol phosphate) wall teichoic acid biosynthesis I (B. subtilis)
1. Udp-N-Acetyl-D-Mannosamine:N-Acetyl-Beta-D-Glucosaminyldiphosphoundecaprenol Beta-1,4-N-Acetylmannosaminyltransferase (rxn03852_c), EC 2.4.1.187
   UDP-N-acetyl-D-mannosamine + Undecaprenyl diphospho N-acetyl-glucosamine <-> N-Acetyl-beta-D-mannosaminyl-1,4-N-acetyl-D- glucosaminyldiphosphoundecaprenol + UDP  (cytosol)

nitrite-dependent anaerobic methane oxidation
1. R09996 (rxn16842_c)
   2 NO <-> O2 + N2  (cytosol)

L-lysine fermentation to acetate and butanoate
1. R125-RXN (rxn20665_c), EC 2.3.1.247
   Acetyl-CoA + (S)-5-Amino-3-oxohexanoate <-> 3-Aminobutanoyl-CoA + Acetoacetate  (cytosol)

rubber biosynthesis
1. Farnesyl Diphosphate:Isopentenyl Diphosphate Farnesyl Cistransferase (rxn03843_c), EC 2.5.1.-
   Isopentenyldiphosphate + Farnesyldiphosphate -> trans,trans,cis-Geranylgeranyl diphosphate + PPi + H+  (cytosol)

capsaicin biosynthesis
1. rxn41088_c
   Isobutyryl-CoA + 9 NADPH + 8 H+ + 2 Malonyl-acyl-carrierprotein- <-> (E)-8-methyl-6-nonenoate + 5 H2O + 9 NADP + CoA + 2 ACP  (cytosol)
2. RXN-8926 (rxn25238_c)
   3 H2O + H+ + Isobutyryl-CoA + 2 Malonyl-acyl-carrierprotein- <-> 4 O2 + CoA + 2 ACP + (E)-8-methyl-6-nonenoate  (cytosol)

trehalose biosynthesis VII
1. rxn44034_c
   UDP-glucose + D-Glucose <-> UDP + TRHL  (cytosol)

Valine, leucine and isoleucine biosynthesis
1. Pyruvate:2-Oxobutanoate Acetaldehydetransferase (Decarboxylating) (rxn08043_c), EC 2.2.1.6
   Pyruvate + H+ + 2-Oxobutyrate <-> 2-Aceto-2-hydroxybutanoate + CO2  (cytosol)

L-leucine degradation V (oxidative Stickland reaction)
1. rxn41888_c, EC 1.2.7.7
   CoA + 4MOP + 2 Oxidized-ferredoxins <-> Isovaleryl-CoA + CO2 + H+ + 2 Reduced-ferredoxins  (cytosol)

nitrogen fixation II (flavodoxin)
1. Reduced Flavodoxin:Dinitrogen Oxidoreductase (Atp-Hydrolysing) (rxn20288_c), EC 1.19.6.1
   H2O + ATP + 7 H+ + N2 + 6 Reduced-flavodoxins <-> ADP + Phosphate + 2 NH3 + 6 Oxidized-flavodoxins  (cytosol)

superpathway of fatty acid biosynthesis initiation (E. coli)
1. Malonyl-[Acyl-Carrier-Protein] Carboxy-Lyase (rxn08861_c), EC 2.3.1.-, 2.3.1.41, 4.1.1.-
   Malonyl-acyl-carrierprotein- <-> CO2 + Acetyl-ACP  (cytosol)

4-aminophenol degradation
1. benzene-1,4-diol synthase (rxn42899_c), EC 3.5.4.-
   H2O + H+ + p-Aminophenol <-> NH3 + Quinol  (cytosol)

oleoresin monoterpene volatiles biosynthesis
1. (-)-Beta-Phellandrene Synthase (rxn24055_c), EC 4.2.3.52
   Geranyldiphosphate -> (-)-beta-Phellandrene + PPi + H+  (cytosol)

L-leucine degradation I
1. 4-Methyl-2-Oxopentanoate:Nad+ Oxidoreductase (Coa-Mehtylpropanoylating) (rxn01207_c), EC 1.2.1.25
   NAD + CoA + 4MOP <-> Isovaleryl-CoA + NADH + CO2  (cytosol)

1,3-propanediol biosynthesis (engineered)
1. D-glucose transport in via proton symport (rxn05573_c)
   D-Glucose [extracellular] + H+ [extracellular] <-> D-Glucose [cytosol] + H+ [cytosol]